gapfilled_cpd00050_c0 (C-CoMP-STC/GEM-mit1002): Pentose and glucuronate interconversions
Organism: an organism or community that the file does not name
15 reactions and 9 genes.
The model file names no subsystems; reactions are grouped by the subsystem or pathway that their identifiers have in BiGG, VMH, KEGG or MetaCyc, so a group may be only a fragment of its pathway.

1. 5-Dehydro-4-deoxy-D-glucuronate ketol-isomerase (rxn03043_c0), EC 5.3.1.17
   5-Dehydro-4-deoxy-D-glucuronate ⇌ 2,5-Diketo-3-deoxy-D-gluconate  (cytosol)
   Genes: 2341

2. 2-Dehydro-3-deoxy-D-gluconate:NAD+ 5-oxidoreductase (rxn01124_c0), EC 1.1.1.125, 1.1.1.127
   NAD + 2-keto-3-deoxygluconate ⇌ NADH + H+ + 2,5-Diketo-3-deoxy-D-gluconate  (cytosol)
   Genes: 3196 or 2340

3. UTP:alpha-D-glucose-1-phosphate uridylyltransferase (rxn00213_c0), EC 2.7.7.9
   UTP + Glucose-1-phosphate → PPi + UDP-glucose  (cytosol)
   Genes: 956

4. UDP-glucose:NAD+ 6-oxidoreductase (rxn00211_c0), EC 1.1.1.22
   H2O + 2 NAD + UDP-glucose ⇌ 2 NADH + 3 H+ + UDPglucuronate  (cytosol)
   Genes: 3440

5. D-Galacturonate aldose-ketose-isomerase (rxn01457_c0), EC 5.3.1.12
   D-Galacturonate ⇌ D-Tagaturonate  (cytosol)
   Genes: 2347

6. D-Galacturonate aldose-ketose-isomerase (rxn15293_c0), EC 5.3.1.12
   galacturonate ⇌ D-Tagaturonate  (cytosol)
   Genes: 2347

7. D-altronate hydro-lyase (2-dehydro-3-deoxy-D-gluconate-forming) (rxn01122_c0), EC 4.2.1.7
   D-Altronate → H2O + 2-keto-3-deoxygluconate  (cytosol)
   Genes: 2346

8. D-Mannonate:NAD+ 5-oxidoreductase (rxn01775_c0), EC 1.1.1.57
   NAD + D-Mannonate ⇌ NADH + H+ + D-Fructuronate  (cytosol)
   Genes: 2348

9. D-glucuronate aldose-ketose-isomerase (rxn01080_c0), EC 5.3.1.12
   Glucuronate ⇌ D-Fructuronate  (cytosol)
   Genes: 2347

10. L-lyxose aldose-ketose-isomerase (rxn01394_c0), EC 5.3.1.-
   L-Lyxulose ⇌ L-Lyxose  (cytosol)
   Genes: 3190

11. L-Gulonate:NAD+ 3-oxidoreductase (rxn01913_c0), EC 1.1.1.45
   NAD + Gulonate ⇌ NADH + H+ + 3-Dehydro-L-gulonate  (cytosol)

12. D-xylose:NAD+ 1-oxidoreductase (rxn01041_c0), EC 1.1.1.121, 1.1.1.175
   NAD + Xylose ⇌ NADH + H+ + D-Xylonolactone  (cytosol)

13. L-Gulonate:NADP+ 6-oxidoreductase (rxn01079_c0), EC 1.1.1.19
   NADP + Gulonate ⇌ NADPH + H+ + Glucuronate  (cytosol)

14. D-mannonate hydro-lyase (rxn03885_c0), EC 4.2.1.8
   D-Mannonate → H2O + 2-keto-3-deoxygluconate  (cytosol)

15. 2,5-dioxopentanoate:NADP+ 5-oxidoreductase (rxn00196_c0), EC 1.2.1.26, 1.2.1.3
   H2O + NADP + 2,5-Dioxopentanoate ⇌ NADPH + 2-Oxoglutarate + 2 H+  (cytosol)